One subsystem of EMBL GEMs Arthrobacter crystallopoietes DSM 20117, a genome-scale metabolic model of Arthrobacter crystallopoietes DSM 20117: 7 reactions and 6 genes.
The model file names no subsystems; reactions are grouped by the subsystem or pathway that their identifiers have in BiGG, VMH, KEGG or MetaCyc, so a group may be only a fragment of its pathway.

1. Murein D,D-endopeptidase (murein4px4p) (periplasm)
   H2O + Two disacharide linked murein units, tetrapeptide corsslinked tetrapeptide (A2pm->D-ala) (middle of chain) → Two linked disacharide tetrapeptide murein units (uncrosslinked, middle of chain)  (periplasm)
   Genes: WP_074700219.1

2. Murein D,D-endopeptidase (murein5px4p) (periplasm)
   H2O + Two disacharide linked murein units, pentapeptide crosslinked tetrapeptide (A2pm->D-ala) (middle of chain) → Two linked disacharide pentapeptide and tetrapeptide murein units (uncrosslinked, middle of chain)  (periplasm)
   Genes: WP_074700219.1

3. Murein L,D-endopeptidase (murein3px3p) (periplasm)
   H2O + Two disacharide linked murein units, tripeptide crosslinked tripeptide (A2pm->A2pm) (middle of chain) → Two linked disacharide tripeptide murein units (uncrosslinked, middle of chain)  (periplasm)
   Genes: WP_074699681.1 or WP_074699734.1 or WP_074702712.1 or WP_083339487.1

4. Murein lytic transglycosylase (murein3p3p) (periplasm)
   Two linked disacharide tripeptide murein units (uncrosslinked, middle of chain) → 2 N-Acetyl-D-glucosamine(anhydrous)N-Acetylmuramyl-tripeptide  (periplasm)
   Genes: WP_074702618.1

5. N-Acetyl-D-glucosamine(anhydrous)N-Acetylmuramyl-tripeptide amidase (periplasm)
   N-Acetyl-D-glucosamine(anhydrous)N-Acetylmuramyl-tripeptide + H2O → L-alanine-D-glutamate-meso-2,6-diaminoheptanedioate + N-Acetyl-D-glucosamine(anhydrous)N-Acetylmuramic acid  (periplasm)

6. Murein lytic transglycosylase (murein4p3p) (periplasm)
   Two linked disacharide tetrapeptide and tripeptide murein units (uncrosslinked, middle of chain) → N-Acetyl-D-glucosamine(anhydrous)N-Acetylmuramyl-tripeptide + N-Acetyl-D-glucosamine(anhydrous)N-Acetylmuramyl-tetrapeptide  (periplasm)
   Genes: WP_074702618.1

7. N-Acetyl-D-glucosamine(anhydrous)N-Acetylmuramyl-tetrapeptide L,D-carboxypeptidase (periplasmic)
   N-Acetyl-D-glucosamine(anhydrous)N-Acetylmuramyl-tetrapeptide + H2O → D-Alanine + N-Acetyl-D-glucosamine(anhydrous)N-Acetylmuramyl-tripeptide  (periplasm)

Genes: WP_074700219.1, WP_074699681.1, WP_074699734.1, WP_074702712.1, WP_083339487.1, WP_074702618.1

Subsystem: Murein Recycling